One subsystem of SRR9206200.asm1 (Gibbons-Lab/2021_microbiome_course_data), a genome-scale metabolic model of an organism or community that the file does not name: 5 reactions and 2 genes.
The model file names no subsystems; reactions are grouped by the subsystem or pathway that their identifiers have in BiGG, VMH, KEGG or MetaCyc, so a group may be only a fragment of its pathway.

1. Benzoate CoA ligase, EC 6.2.1.25
   ATP + Benzoate + CoA + 4 H+ => AMP + Benzoyl-CoA + Diphosphate  (cytosol)
   Genes: k141_55_53

2. Benzoylsuccinyl-CoA thiolase
   CoA + 4 H+ + O-Succinylbenzoyl-CoA <=> Benzoyl-CoA + Succinyl-CoA  (cytosol)

3. Succinyl:benzoate CoA transferase
   Benzoate + 4 H+ + Succinyl-CoA <=> Benzoyl-CoA + Succinate  (cytosol)
   Genes: k141_47_4

4. Succinyl:4-hydroxybenzoate CoA transferase
   4-Hydroxybenzoate + Succinyl-CoA <=> 4 hydroxybenoyl CoA + Succinate  (cytosol)
   Genes: k141_47_4

5. 4-hydroxybenzoate--coenzyme A ligase, EC 6.2.1.27
   4-Hydroxybenzoate + ATP + CoA => 4 hydroxybenoyl CoA + AMP + Diphosphate  (cytosol)
   Genes: k141_55_53

Subsystem: Aromatic Compound degradation